Streptomycin biosynthesis in Clostridium saudiense
Subsystem of Clostridium_sp__JCC_SEED_model (LuisSoares/MMinte), a genome-scale metabolic model of Clostridium saudiense. It holds 5 reactions and 5 genes.
The model file names no subsystems; reactions are grouped by the subsystem or pathway that their identifiers have in BiGG, VMH, KEGG or MetaCyc, so a group may be only a fragment of its pathway.

reaction | equation | compartment | EC | gene rule | PMID
rxn01675_c0: dTTP:alpha-D-glucose-1-phosphate thymidylyltransferase | Glucose-1-phosphate + TTP ⇌ PPi + dTDPglucose | cytosol_0 | 2.7.7.24 | fig|1414720.3.peg.3329 | -
rxn01997_c0: dTDPglucose 4,6-hydro-lyase | dTDPglucose → H2O + dTDP-4-oxo-6-deoxy-D-glucose | cytosol_0 | 4.2.1.46 | fig|1414720.3.peg.3326 | -
rxn02000_c0: dTDP-4-dehydro-6-deoxy-D-glucose 3,5-epimerase | dTDP-4-oxo-6-deoxy-D-glucose ⇌ dTDP-4-oxo-L-rhamnose | cytosol_0 | 5.1.3.13 | fig|1414720.3.peg.3328 | -
rxn02003_c0: dTDP-6-deoxy-L-mannose:NADP+ 4-oxidoreductase | NADP + dTDP-rhamnose ⇌ NADPH + H+ + dTDP-4-oxo-L-rhamnose | cytosol_0 | 1.1.1.133 | fig|1414720.3.peg.3327 or fig|1414720.3.peg.3327 | -
rxn01593_c0: ATP:streptomycin 6-phosphotransferase | ATP + Streptomycin ⇌ ADP + Streptomycin 6-phosphate | cytosol_0 | 2.7.1.72 | fig|1414720.3.peg.2705 | -

Genes: fig|1414720.3.peg.3328, fig|1414720.3.peg.3326, fig|1414720.3.peg.3329, fig|1414720.3.peg.2705, fig|1414720.3.peg.3327